One subsystem of AGORA2 Enterococcus faecalis D32, a genome-scale metabolic model of Enterococcus faecalis D32, version 2.01: 7 reactions and 15 genes.

- Farnesyl diphosphate <=> alpha-Farnesene + Diphosphate in the cytosol. (2E,6E)-farnesyl-diphosphate diphosphate-lyase(alpha-farnesene-forming), encoded by WP_002357582.1 or EFD32_RS06850.
- 2 H+ + Hydroxymethylglutaryl-CoA + 2 NADH => CoA + (R)-mevalonate + 2 NAD+ in the cytosol. Hydroxymethylglutaryl CoA reductase (ir) (EC 1.1.1.88), encoded by EFD32_RS06200 or EFD32_RS06195.
- ATP + (R)-mevalonate => (R)-5-phosphonatomevalonate(3-) + ADP + H+ in the cytosol. Mevalonate Kinase (ATP) Cytosol, encoded by (WP_002364716.1 or EFD32_RS03775) or (EFD32_RS05205 or WP_002399335.1).
- (R)-5-phosphonatomevalonate(3-) + ATP => (R)-5-Diphosphomevalonate + ADP in the cytosol. Phosphomevalonate Kinase, Cytosol, encoded by EFD32_RS03765 or WP_002364717.1.
- (R)-5-Diphosphomevalonate + ATP => ADP + CO2 + Isopentenyl diphosphate + phosphate in the cytosol. Diphosphomevalonate Decarboxylase, Cytosol, encoded by WP_002358822.1 or EFD32_RS03770.
- Isopentenyl diphosphate <=> Dimethylallyl diphosphate in the cytosol. Isopentenyl-Diphosphate D-Isomerase (EC 5.3.3.2), encoded by EFD32_RS03760.
- CoA + H+ + Hydroxymethylglutaryl-CoA <=> Acetoacetyl-CoA + Acetyl-CoA + H2O in the cytosol. Hydroxymethylglutaryl CoA synthase (EC 2.3.3.10), encoded by EFD32_RS06190 or WP_002357756.1.

Subsystem: Squalene and cholesterol synthesis